Path2Models BMID000000141413: Phenylalanine, tyrosine and tryptophan biosynthesis
Organism: Francisella tularensis subsp. tularensis TI0902
26 reactions and 17 genes.
The model assigns no subsystems; reactions are grouped by the KEGG pathway of their KEGG reaction, so a group may be only a fragment of its pathway. Arrows are two-way because the pipeline did not curate directions.

1. L-serine hydro-lyase [adding 1-C-(indol-3-yl)glycerol 3-phosphate; L-tryptophan and glyceraldehyde-3-phosphate-forming] (MNXR5139_i), EC 4.2.1.20
   H2O + D-glyceraldehyde 3-phosphate + L-tryptophan zwitterion <-> L-serine + (1S,2R)-1-C-(indol-3-yl)glycerol 3-phosphate(2-)  (intracellular)
   Genes: FTV_1688 or FTV_1689

2. (1S,2R)-1-C-(indol-3-yl)glycerol 3-phosphate D-glyceraldehyde-3-phosphate-lyase (MNXR5141_i), EC 4.1.2.8, 4.2.1.20
   indole + D-glyceraldehyde 3-phosphate <-> (1S,2R)-1-C-(indol-3-yl)glycerol 3-phosphate(2-)  (intracellular)
   Genes: FTV_1688

3. 1-(2-Carboxyphenylamino)-1-deoxy-D-ribulose-5-phosphate carboxy-lyase(cyclizing) (MNXR3091_i), EC 4.1.1.48
   H(+) + 1-(2-carboxylatophenylamino)-1-deoxy-D-ribulose 5-phosphate(3-) <-> CO(2) + H2O + (1S,2R)-1-C-(indol-3-yl)glycerol 3-phosphate(2-)  (intracellular)
   Genes: FTV_1707

4. prephenate hydro-lyase (decarboxylating; phenylpyruvate-forming) (MNXR4404_i), EC 1.3.1.12, 4.2.1.51, 4.2.1.91
   H(+) + prephenate <-> CO(2) + H2O + keto-phenylpyruvate  (intracellular)
   Genes: FTV_0536

5. L-arogenate hydro-lyase (decarboxylating; L-phenylalanine-forming) (MNXR8552_i), EC 4.2.1.51, 4.2.1.91
   H(+) + L-arogenate(1-) <-> CO(2) + H2O + L-phenylalanine  (intracellular)
   Genes: FTV_0536

6. L-Phenylalanine:2-oxoglutarate aminotransferase (MNXR32168_i), EC 2.6.1.1, 2.6.1.24, 2.6.1.42, 2.6.1.5, 2.6.1.57, 2.6.1.58, 2.6.1.60, 2.6.1.7, 2.6.1.9
   2-oxoglutarate + L-phenylalanine <-> keto-phenylpyruvate + L-glutamate  (intracellular)
   Genes: FTV_0839 or FTV_1114

7. Chorismate pyruvate-lyase (amino-accepting) (MNXR32743_i), EC 4.1.3.27
   H(+) + anthranilate + pyruvate + L-glutamate <-> chorismate(2-) + L-glutamine zwitterion  (intracellular)
   Genes: FTV_0900 or FTV_1714

8. 5-O-(1-Carboxyvinyl)-3-phosphoshikimate phosphate-lyase (chorismate-forming) (MNXR1160_i), EC 4.2.3.5
   chorismate(2-) + phosphate <-> 5-O-(1-carboxylatovinyl)-3-phosphonatoshikimate  (intracellular)
   Genes: FTV_0831

9. Phosphoenolpyruvate:3-phosphoshikimate 5-O-(1-carboxyvinyl)-transferase (MNXR4464_i), EC 2.5.1.19
   3-phosphoshikimate + phosphoenolpyruvate <-> 5-O-(1-carboxylatovinyl)-3-phosphonatoshikimate + phosphate  (intracellular)
   Genes: FTV_0548

10. chorismate pyruvate-lyase (amino-accepting; anthranilate-forming) (MNXR729_i), EC 4.1.3.27
   H(+) + anthranilate + H2O + pyruvate <-> NH4(+) + chorismate(2-)  (intracellular)
   Genes: FTV_0900 or FTV_1714

11. Chorismate pyruvatemutase (MNXR1159_i), EC 5.4.99.5
   chorismate(2-) <-> prephenate  (intracellular)
   Genes: FTV_0788

12. L-phenylalanine:NAD+ oxidoreductase (deaminating) (MNXR7121_i), EC 1.4.1.20, 1.4.1.9
   H2O + NAD(+) + L-phenylalanine <-> H(+) + NADH(2-) + NH4(+) + keto-phenylpyruvate  (intracellular)
   Genes: FTV_0839 or FTV_1114

13. shikimate:NAD+ 3-oxidoreductase (MNXR56274_i), EC 1.1.1.-, 1.1.1.25, 1.1.1.282
   H(+) + NADH(2-) + 3-Dehydroshikimate <-> shikimate + NAD(+)  (intracellular)
   Genes: FTV_0222 or FTV_0381

14. ATP:shikimate 3-phosphotransferase (MNXR4842_i), EC 2.7.1.71
   H(+) + 3-phosphoshikimate + ADP <-> ATP + shikimate  (intracellular)
   Genes: FTV_1104

15. Shikimate:NADP+ 3-oxidoreductase (MNXR55917_i), EC 1.1.1.25, 1.1.1.282
   H(+) + NADPH + 3-Dehydroshikimate <-> NADP(+) + shikimate  (intracellular)
   Genes: FTV_0222 or FTV_0381

16. Shikimate:pyrroloquinoline-quinone 3-oxidoreductase (MNXR59365_i), EC 1.1.5.8, 1.1.99.25
   3-Dehydroshikimate + pyrroloquinoline quinol(3-) <-> pyrroloquinoline quinone + shikimate  (intracellular)
   Genes: FTV_0222 or FTV_0381

17. L-Phenylalanine:oxygen oxidoreductase (deaminating) (MNXR10200_i), EC 1.4.3.2
   H2O + dioxygen + L-phenylalanine <-> NH4(+) + keto-phenylpyruvate + hydrogen peroxide  (intracellular)
   Genes: FTV_0839 or FTV_1114

18. L-Tyrosine:oxygen oxidoreductase (deaminating) (MNXR14134_i), EC 1.4.3.2
   H(+) + H2O + dioxygen + L-tyrosine zwitterion <-> H(+) + NH4(+) + 3-(4-hydroxyphenyl)pyruvate + hydrogen peroxide  (intracellular)
   Genes: FTV_0839 or FTV_1114

19. L-tyrosine:2-oxoglutarate aminotransferase (MNXR32524_i), EC 2.6.1.1, 2.6.1.5, 2.6.1.57, 2.6.1.9
   2-oxoglutarate + L-tyrosine zwitterion <-> 3-(4-hydroxyphenyl)pyruvate + L-glutamate  (intracellular)
   Genes: FTV_0839 or FTV_1114

20. L-tyrosine:pyruvate aminotransferase (MNXR18726_i), EC 2.6.1.58
   pyruvate + L-tyrosine zwitterion <-> 3-(4-hydroxyphenyl)pyruvate + L-alanine zwitterion  (intracellular)
   Genes: FTV_0839 or FTV_1114

21. L-phenylalanine:pyruvate aminotransferase (MNXR8072_i), EC 2.6.1.58
   pyruvate + L-phenylalanine <-> keto-phenylpyruvate + L-alanine zwitterion  (intracellular)
   Genes: FTV_0839 or FTV_1114

22. L-serine hydro-lyase (adding indole; L-tryptophan-forming) (MNXR5140_i), EC 4.2.1.122, 4.2.1.20
   H2O + L-tryptophan zwitterion <-> indole + L-serine  (intracellular)
   Genes: FTV_1689 or FTV_1688

23. Phosphoenolpyruvate:D-erythrose-4-phosphate C-(1-carboxyvinyl)transferase (phosphate hydrolysing, 2-carboxy-2-oxoethyl-forming) (MNXR1486_i), EC 2.5.1.54, 4.1.2.15
   H2O + D-erythrose 4-phosphate(2-) + phosphoenolpyruvate <-> 7-phospho-2-dehydro-3-deoxy-D-arabino-heptonate + phosphate  (intracellular)
   Genes: FTV_0918

24. 2-Dehydro-3-deoxy-D-arabino-heptonate 7-phosphate phosphate-lyase (cyclyzing) (MNXR1594_i), EC 4.2.3.4, 4.6.1.3
   (-)-3-dehydroquinate + phosphate <-> 7-phospho-2-dehydro-3-deoxy-D-arabino-heptonate  (intracellular)
   Genes: FTV_1103

25. N-(5-Phospho-beta-D-ribosyl)anthranilate ketol-isomerase (MNXR4422_i), EC 5.3.1.24
   N-(5-phosphonato-beta-D-ribosyl)anthranilate <-> 1-(2-carboxylatophenylamino)-1-deoxy-D-ribulose 5-phosphate(3-)  (intracellular)
   Genes: FTV_1707

26. 3-Dehydroquinate hydro-lyase (MNXR55233_i), EC 4.2.1.10
   H2O + 3-Dehydroshikimate <-> (-)-3-dehydroquinate  (intracellular)
   Genes: FTV_0438

Genes: FTV_1688, FTV_1689, FTV_0839, FTV_1114, FTV_0918, FTV_0831, FTV_1707, FTV_0900, FTV_1714, FTV_0788, FTV_0536, FTV_0548, FTV_1104, FTV_0222, FTV_0381, FTV_0438, FTV_1103